Anaplerotic Reactions in an organism or community that the file does not name
Subsystem of P1_A10 (Mvgnu/glyclact), a genome-scale metabolic model of an organism or community that the file does not name. It holds 8 reactions and 13 genes.
The model file names no subsystems; reactions are grouped by the subsystem or pathway that their identifiers have in BiGG, VMH, KEGG or MetaCyc, so a group may be only a fragment of its pathway.

- Isocitrate → Glyoxylate + Succinate in the cytosol. Isocitrate lyase (EC 4.1.3.1), encoded by BGGIACJH_04453.
- Acetyl-CoA + Glyoxylate + H2O → CoA + H+ + L-Malate in the cytosol. Malate synthase (EC 2.3.3.9), encoded by BGGIACJH_04454.
- L-Malate + NAD+ → CO2 + NADH + Pyruvate in the cytosol. Malic enzyme (NAD) (EC 1.1.1.38, 1.1.1.39), encoded by BGGIACJH_00126 or BGGIACJH_01317.
- L-Malate + NADP+ → CO2 + NADPH + Pyruvate in the cytosol. Malic enzyme (NADP) (EC 1.1.1.40), encoded by BGGIACJH_01317 or BGGIACJH_03850.
- H2O + Diphosphate → H+ + 2 Phosphate in the cytosol. Inorganic diphosphatase (EC 3.6.1.1), encoded by BGGIACJH_00057 or BGGIACJH_00128 or BGGIACJH_03618 or BGGIACJH_03878 or BGGIACJH_04294 or BGGIACJH_04970.
- H2O + Inorganic triphosphate → H+ + Phosphate + Diphosphate in the cytosol. Inorganic triphosphatase (EC 3.6.1.25), encoded by BGGIACJH_03878 or BGGIACJH_04294 or BGGIACJH_04970.
- CO2 + H2O + Phosphoenolpyruvate → H+ + Oxaloacetate + Phosphate in the cytosol. Phosphoenolpyruvate carboxylase (EC 4.1.1.31), encoded by BGGIACJH_04643.
- ATP + Oxaloacetate → ADP + CO2 + Phosphoenolpyruvate in the cytosol. Phosphoenolpyruvate carboxykinase (EC 4.1.1.49), encoded by BGGIACJH_01917.